Glycerolipid metabolism in Komagataeibacter medellinensis NBRC 3288
Subsystem of KBase model GCF_000182745.2, a genome-scale metabolic model of Komagataeibacter medellinensis NBRC 3288. It holds 4 reactions and 9 genes.
The model file names no subsystems; reactions are grouped by the subsystem or pathway that their identifiers have in BiGG, VMH, KEGG or MetaCyc, so a group may be only a fragment of its pathway.

- ATP + Glycerol <-> ADP + H+ + Glycerol-3-phosphate in the cytosol. ATP:glycerol 3-phosphotransferase (EC 2.7.1.30), encoded by GLX_RS01075 and GLX_RS01450.
- NAD + Glycerol <-> NADH + H+ + D-Glyceraldehyde in the cytosol. Glycerol:NAD+ oxidoreductase (EC 1.1.1.-, 1.1.1.1, 1.1.1.21), encoded by GLX_RS03810 and GLX_RS06205 and GLX_RS01890 and GLX_RS11325.
- H2O + NAD + D-Glyceraldehyde -> NADH + 2 H+ + Glycerate in the cytosol. D-Glyceraldehyde:NAD+ oxidoreductase (EC 1.2.1.3), encoded by GLX_RS06140 and GLX_RS00365.
- ATP + Glycerone <-> ADP + H+ + Glycerone-phosphate in the cytosol. ATP:glycerone phosphotransferase (EC 2.7.1.29), encoded by GLX_RS02755.